One subsystem of Pseudomonas_mandelii (AuReMe/HoloInteract), a genome-scale metabolic model of Pseudomonas mandelii: 12 reactions and 16 genes.

- (S)-malate + NAD+ → NADH + pyruvate + CO2 in the cytosol. oxaloacetate decarboxylase, encoded by K3369_RS00570.
- H2O + pyruvate + ATP ⇌ 2 H+ + phosphate + phosphoenolpyruvate + AMP in the cytosol. phosphoenolpyruvate synthase, encoded by (K3369_RS21845) or (K3369_RS16290).
- 2-phospho-D-glycerate ⇌ phosphoenolpyruvate + H2O in the cytosol. phosphopyruvate hydratase, encoded by K3369_RS06945.
- oxaloacetate + ATP ⇌ CO2 + phosphoenolpyruvate + ADP in the cytosol. phosphoenolpyruvate carboxykinase, encoded by K3369_RS02120.
- 2-phospho-D-glycerate ⇌ 3-phospho-D-glycerate in the cytosol. 2,3-bisphosphoglycerate-independent phosphoglycerate mutase, encoded by K3369_RS02630.
- 3-phospho-D-glycerate + ATP ⇌ 3-phospho-D-glyceroyl phosphate + ADP in the cytosol. phosphoglycerate kinase, encoded by (K3369_RS08500) or (K3369_RS29150).
- D-glyceraldehyde 3-phosphate + phosphate + NAD+ ⇌ H+ + 3-phospho-D-glyceroyl phosphate + NADH in the cytosol. glyceraldehyde-3-phosphate dehydrogenase, encoded by (K3369_RS21385) or (K3369_RS24385).
- β-D-fructofuranose 1,6-bisphosphate ⇌ D-glyceraldehyde 3-phosphate + glycerone phosphate in the cytosol. fructose-bisphosphate aldolase, encoded by (K3369_RS29135) or (K3369_RS18485) or (K3369_RS29115).
- D-glyceraldehyde 3-phosphate ⇌ glycerone phosphate in the cytosol. triose-phosphate isomerase, encoded by K3369_RS04875.
- β-D-fructofuranose 1,6-bisphosphate + H2O → β-D-fructofuranose 6-phosphate + phosphate in the cytosol. class 1 fructose-bisphosphatase, encoded by K3369_RS02715.
- α-D-glucose 6-phosphate ⇌ β-D-fructofuranose 6-phosphate in the cytosol. glucose-6-phosphate isomerase, encoded by K3369_RS26845.
- (S)-malate + NADP+ → pyruvate + CO2 + NADPH in the cytosol. oxaloacetate decarboxylase, encoded by K3369_RS00570.

Subsystem: gluconeogenesis I